Methane metabolism in an organism or community that the file does not name
Subsystem of bc1009 (lanl/metconsin), a genome-scale metabolic model of an organism or community that the file does not name. It holds 3 reactions.
The model file names no subsystems; reactions are grouped by the subsystem or pathway that their identifiers have in BiGG, VMH, KEGG or MetaCyc, so a group may be only a fragment of its pathway.

- D-fructose-6-phosphate + ATP -> D-fructose-1,6-bisphosphate + H+ + ADP in the cytosol. ATP:D-fructose-6-phosphate 1-phosphotransferase (EC 2.7.1.11), no gene assigned. Rhea 16112; KEGG R00756; MetaNetX MNXR138694.
- D-fructose-1,6-bisphosphate -> Glycerone-phosphate + Glyceraldehyde3-phosphate in the cytosol. D-fructose-1,6-bisphosphate D-glyceraldehyde-3-phosphate-lyase (glycerone-phosphate-forming) (EC 4.1.2.13), no gene assigned. Rhea 14732; KEGG R01068; MetaNetX MNXR99459.
- GSH + Formaldehyde <-> S-(Hydroxymethyl)glutathione in the cytosol. S-(hydroxymethyl)glutathione synthase (EC 4.4.1.22), no gene assigned. Rhea 22489, 22491; KEGG R06982; MetaNetX MNXR99239.